Pathway: Ascorbate and aldarate metabolism - Xanthomonas citri pv. citri MN11
KEGG pathway xcr00053
Organism: Xanthomonas citri pv. citri MN11 (Prokaryotes > Bacteria > other Gammaproteobacteria > Xanthomonas)
Derived from the reference map by orthology, which does not show that the pathway is active here.
Class: Metabolism > Carbohydrate metabolism

UDP-GlcA/GalA biosynthesis, UDP-Glc => UDP-GlcA => UDP-GalA (module M00999, complete in this genome):
1) UDP-glucose => UDP-glucuronate. UDP-glucose + H2O + 2 NAD+ <=> UDP-glucuronate + 2 NADH + 2 H+ (R00286, EC 1.1.1.22). Catalysed by UDPglucose 6-dehydrogenase: J163_01700, J163_03738.
2) UDP-glucuronate <=> UDP-D-galacturonate (R01385, EC 5.1.3.6). Catalysed by UDP-glucuronate 4-epimerase: J163_04059.

Further reactions:
* L-Gulonate <=> L-Gulono-1,4-lactone. L-Gulono-1,4-lactone + H2O <=> L-Gulonate (R02933, EC 3.1.1.17). Catalysed by gluconolactonase: J163_00666, J163_04379.
* L-Galactose => L-Galactono-1,4-lactone. L-Galactose + NAD+ <=> L-Galactono-1,4-lactone + NADH + H+ (R07675, EC 1.1.1.122). Catalysed by D-threo-aldose 1-dehydrogenase: J163_04316, J163_00272.
* D-Glucuronolactone <=> D-Glucarate. D-Glucuronolactone + NAD+ + 2 H2O <=> D-Glucarate + NADH + H+ (R02957, EC 1.2.1.3). Catalysed by aldehyde dehydrogenase (NAD+): J163_04370, J163_01005.
* 2,5-Dioxopentanoate <=> 2-Oxoglutarate. 2,5-Dioxopentanoate + NADP+ + H2O <=> 2-Oxoglutarate + NADPH + H+ (R00264, EC 1.2.1.26, 1.2.1.3). Catalysed by aldehyde dehydrogenase (NAD+): J163_04370, J163_01005; 2,5-dioxopentanoate dehydrogenase: J163_02710.
* L-Arabinono-1,4-lactone <=> L-Arabinonate. L-Arabinono-1,4-lactone + H2O <=> L-Arabinonate (R02526, EC 3.1.1.15). Catalysed by L-arabinonolactonase: J163_01906.

Modules complete in this genome:
* UDP-GlcA/GalA biosynthesis, UDP-Glc => UDP-GlcA => UDP-GalA (M00999)
